One subsystem of W296_S350.asm1 (Gibbons-Lab/2023_cdiff_venturelli), a genome-scale metabolic model of an organism or community that the file does not name: 67 reactions and 32 genes.
The model file names no subsystems; reactions are grouped by the subsystem or pathway that their identifiers have in BiGG, VMH, KEGG or MetaCyc, so a group may be only a fragment of its pathway.

reaction | equation | compartment | EC | gene rule | PMID
1,2 diacylglycerol transport via flipping (periplasm to cytoplasm, n-C12:0) | 1,2-Diacyl-sn-glycerol (didodecanoyl, n-C12:0) [periplasm] => 1,2-Diacyl-sn-glycerol (didodecanoyl, n-C12:0) [cytosol] | several | - | - | -
1,2 diacylglycerol transport via flipping (periplasm to cytoplasm, n-C14:1) | 1,2-Diacyl-sn-glycerol (ditetradec-7-enoyl, n-C14:1) [periplasm] => 1,2-Diacyl-sn-glycerol (ditetradec-7-enoyl, n-C14:1) [cytosol] | several | - | - | -
2-Acyl-sn-glycero-3-phosphoethanolamine (n-C12:0) transporter via facilitated diffusion (periplasm) | 2-Acyl-sn-glycero-3-phosphoethanolamine (n-C12:0) [periplasm] => 2-Acyl-sn-glycero-3-phosphoethanolamine (n-C12:0) [cytosol] | several | - | - | -
2-Acyl-sn-glycero-3-phosphoglycerol (n-C12:0) transporter via facilitated diffusion (periplasm) | 2-Acyl-sn-glycero-3-phosphoglycerol (n-C12:0) [periplasm] => 2-Acyl-sn-glycero-3-phosphoglycerol (n-C12:0) [cytosol] | several | - | - | -
2-Acyl-sn-glycero-3-phosphoglycerol (n-C14:0) transporter via facilitated diffusion (periplasm) | 2-Acyl-sn-glycero-3-phosphoglycerol (n-C14:0) [periplasm] => 2-Acyl-sn-glycero-3-phosphoglycerol (n-C14:0) [cytosol] | several | - | - | -
2-Acyl-sn-glycero-3-phosphoglycerol (n-C14:1) transporter via facilitated diffusion (periplasm) | 2-Acyl-sn-glycero-3-phosphoglycerol (n-C14:1) [periplasm] => 2-Acyl-sn-glycero-3-phosphoglycerol (n-C14:1) [cytosol] | several | - | - | -
2-Acyl-sn-glycero-3-phosphoglycerol (n-C16:0) transporter via facilitated diffusion (periplasm) | 2-Acyl-sn-glycero-3-phosphoglycerol (n-C16:0) [periplasm] => 2-Acyl-sn-glycero-3-phosphoglycerol (n-C16:0) [cytosol] | several | - | - | -
2-Acyl-sn-glycero-3-phosphoglycerol (n-C16:1) transporter via facilitated diffusion (periplasm) | 2-Acyl-sn-glycero-3-phosphoglycerol (n-C16:1) [periplasm] => 2-Acyl-sn-glycero-3-phosphoglycerol (n-C16:1) [cytosol] | several | - | - | -
2-Acyl-sn-glycero-3-phosphoglycerol (n-C18:0) transporter via facilitated diffusion (periplasm) | 2-Acyl-sn-glycero-3-phosphoglycerol (n-C18:0) [periplasm] => 2-Acyl-sn-glycero-3-phosphoglycerol (n-C18:0) [cytosol] | several | - | - | -
2-Acyl-sn-glycero-3-phosphoglycerol (n-C18:1) transporter via facilitated diffusion (periplasm) | 2-Acyl-sn-glycero-3-phosphoglycerol (n-C18:1) [periplasm] => 2-Acyl-sn-glycero-3-phosphoglycerol (n-C18:1) [cytosol] | several | - | - | -
AEP transport via ABC system periplasm | 2-Aminoethylphosphonate [periplasm] + ATP [cytosol] + H2O [cytosol] => 2-Aminoethylphosphonate [cytosol] + ADP [cytosol] + H+ [cytosol] + Phosphate [cytosol] | several | - | W296_S350_k141_42_115 and W296_S350_k141_42_116 | -
D-alanyl-D-alanine (DalaDala) transport via ABC system (periplasm) | D-Alanyl-D-alanine [periplasm] + ATP [cytosol] + H2O [cytosol] => ADP [cytosol] + D-Alanyl-D-alanine [cytosol] + H+ [cytosol] + Phosphate [cytosol] | several | - | W296_S350_k141_139_19 or W296_S350_k141_46_122 or (W296_S350_k141_139_19 and W296_S350_k141_46_123) or (W296_S350_k141_46_122 and W296_S350_k141_46_124) | -
L-alanine transport in via proton symport (periplasm) | L-Alanine [periplasm] + H+ [periplasm] => L-Alanine [cytosol] + H+ [cytosol] | several | - | W296_S350_k141_37_29 | -
Arginine/agmatine antiport (periplasm) | Agmatine [cytosol] + L-Arginine [periplasm] <=> Agmatine [periplasm] + L-Arginine [cytosol] | several | - | W296_S350_k141_32_132 | -
L-arginine transport via ABC system (periplasm) | L-Arginine [periplasm] + ATP [cytosol] + H2O [cytosol] => ADP [cytosol] + L-Arginine [cytosol] + H+ [cytosol] + Phosphate [cytosol] | several | 3.6.3.21 | W296_S350_k141_103_48 or W296_S350_k141_139_207 | -
L-aspartate transport via ABC system (periplasm) | L-Aspartate [periplasm] + ATP [cytosol] + H2O [cytosol] => ADP [cytosol] + L-Aspartate [cytosol] + H+ [cytosol] + Phosphate [cytosol] | several | 3.6.3.21 | W296_S350_k141_139_207 | -
L-aspartate uptake via facillitated diffusion | L-Aspartate [periplasm] <=> L-Aspartate [cytosol] | several | - | - | -
Transport of (r)-3-hydroxybutanoate [extraorganism-cytosol](passive) | (R)-3-Hydroxybutanoate [periplasm] + H+ [periplasm] => (R)-3-Hydroxybutanoate [cytosol] + H+ [cytosol] | several | - | W296_S350_k141_139_71 | -
R 3 Hydroxy acid transport diffusion C40   periplasm | (R)-3-Hydroxybutanoate [periplasm] <=> (R)-3-Hydroxybutanoate [cytosol] | several | - | - | -
Cellobiose transport via PEPPyr PTS | Cellobiose [extracellular space] + Phosphoenolpyruvate [cytosol] => 6-Phospho-beta-D-glucosyl-(1,4)-D-glucose [cytosol] + Pyruvate [cytosol] | several | - | W296_S350_k141_114_44 or W296_S350_k141_114_49 or (W296_S350_k141_114_46 and W296_S350_k141_114_47 and W296_S350_k141_136_32) | -
L-Cysteinylglycine (Cys-Gly) transport via ABC system (periplasm) | ATP [cytosol] + Cys Gly [periplasm] + H2O [cytosol] => ADP [cytosol] + Cys Gly [cytosol] + H+ [cytosol] + Phosphate [cytosol] | several | - | W296_S350_k141_139_19 or W296_S350_k141_46_122 or (W296_S350_k141_139_19 and W296_S350_k141_46_123) | -
Choline transport via ABC system (periplasm) | ATP [cytosol] + Choline [periplasm] + H2O [cytosol] => ADP [cytosol] + Choline [cytosol] + H+ [cytosol] + Phosphate [cytosol] | several | - | W296_S350_k141_139_52 or W296_S350_k141_6_3 | -
CO2 transporter via diffusion (periplasm) | CO2 [periplasm] <=> CO2 [cytosol] | several | - | none (spontaneous) | -
Co transport via diffusion (periplasm to cytosol) | Carbon monoxide [periplasm] <=> Carbon monoxide [cytosol] | several | - | none (spontaneous) | -
M-diaminopimelic acid ABC transport (periplasm) | Meso-2,6-Diaminoheptanedioate [periplasm] + ATP [cytosol] + H2O [cytosol] => Meso-2,6-Diaminoheptanedioate [cytosol] + ADP [cytosol] + H+ [cytosol] + Phosphate [cytosol] | several | - | W296_S350_k141_48_80 | -
Sn-glycerol-3-phosphoglycerol transport via ABC system (periplasm) | ATP [cytosol] + Glycerophosphoglycerol [periplasm] + H2O [cytosol] => ADP [cytosol] + Glycerophosphoglycerol [cytosol] + H+ [cytosol] + Phosphate [cytosol] | several | - | - | -
L-glutamate transport via ABC system (periplasm) | ATP [cytosol] + L-Glutamate [periplasm] + H2O [cytosol] => ADP [cytosol] + L-Glutamate [cytosol] + H+ [cytosol] + Phosphate [cytosol] | several | 3.6.3.21 | W296_S350_k141_139_207 | -
Glycine betaine transport via ABC system (periplasm) | ATP [cytosol] + Glycine betaine [periplasm] + H2O [cytosol] => ADP [cytosol] + Glycine betaine [cytosol] + H+ [cytosol] + Phosphate [cytosol] | several | - | W296_S350_k141_139_52 or W296_S350_k141_6_3 | -
Glycine transport via facillitated diffusion | Glycine [cytosol] <=> Glycine [periplasm] | several | - | - | -
Guanine transport in via proton symport (periplasm) | Guanine [periplasm] + H+ [periplasm] => Guanine [cytosol] + H+ [cytosol] | several | - | W296_S350_k141_46_155 | -
Guanine transport via diffusion (periplasm) | Guanine [periplasm] <=> Guanine [cytosol] | several | - | - | -
H2O transport via diffusion (periplasm) | H2O [periplasm] <=> H2O [cytosol] | several | - | none (spontaneous) | -
Hypoxanthine transport in via proton symport (periplasm) | H+ [periplasm] + Hypoxanthine [periplasm] => H+ [cytosol] + Hypoxanthine [cytosol] | several | - | W296_S350_k141_46_155 | -
Hypoxanthine transport (periplasm) | Hypoxanthine [periplasm] <=> Hypoxanthine [cytosol] | several | - | - | -
L-leucine transport via ABC system (periplasm) | ATP [cytosol] + H2O [cytosol] + L-Leucine [periplasm] => ADP [cytosol] + H+ [cytosol] + L-Leucine [cytosol] + Phosphate [cytosol] | several | - | W296_S350_k141_139_207 | -
L-leucine reversible transport via proton symport (periplasm) | H+ [periplasm] + L-Leucine [periplasm] => H+ [cytosol] + L-Leucine [cytosol] | several | - | W296_S350_k141_32_54 or W296_S350_k141_46_153 | -
2-O-alpha-mannosyl-D-glycerate transport via PEP:Pyr PTS (periplasm) | 2(alpha-D-Mannosyl)-D-glycerate [periplasm] + Phosphoenolpyruvate [cytosol] => 2(alpha-D-Mannosyl-6-phosphate)-D-glycerate [cytosol] + Pyruvate [cytosol] | several | - | W296_S350_k141_1_112 | -
L-methionine transport via ABC system (periplasm) | ATP [cytosol] + H2O [cytosol] + L-Methionine [periplasm] => ADP [cytosol] + H+ [cytosol] + L-Methionine [cytosol] + Phosphate [cytosol] | several | - | W296_S350_k141_130_194 or W296_S350_k141_139_207 or W296_S350_k141_139_231 | -
Phosphatidate transport via ABC system (n-C12:0, periplasm) | ATP [cytosol] + H2O [cytosol] + 1,2-didodecanoyl-sn-glycerol 3-phosphate [cytosol] => ADP [cytosol] + H+ [cytosol] + 1,2-didodecanoyl-sn-glycerol 3-phosphate [periplasm] + Phosphate [cytosol] | several | - | W296_S350_k141_32_212 | -
Phosphatidate transport via ABC system (n-C14:1, periplasm) | ATP [cytosol] + H2O [cytosol] + 1,2-ditetradec-7-enoyl-sn-glycerol 3-phosphate [cytosol] => ADP [cytosol] + H+ [cytosol] + 1,2-ditetradec-7-enoyl-sn-glycerol 3-phosphate [periplasm] + Phosphate [cytosol] | several | - | W296_S350_k141_32_212 | -
Phosphatidylethanolamine transport via ABC system (n-C12:0, periplasm) | ATP [cytosol] + H2O [cytosol] + Phosphatidylethanolamine (didodecanoyl, n-C12:0) [cytosol] => ADP [cytosol] + H+ [cytosol] + Phosphatidylethanolamine (didodecanoyl, n-C12:0) [periplasm] + Phosphate [cytosol] | several | - | W296_S350_k141_32_212 | -
Phosphatidylglycerol transport via ABC system (n-C12:0, periplasm) | ATP [cytosol] + H2O [cytosol] + Phosphatidylglycerol (didodecanoyl, n-C12:0) [cytosol] => ADP [cytosol] + H+ [cytosol] + Phosphatidylglycerol (didodecanoyl, n-C12:0) [periplasm] + Phosphate [cytosol] | several | - | W296_S350_k141_32_212 | -
Phosphatidylglycerol transport via ABC system (n-C14:0, periplasm) | ATP [cytosol] + H2O [cytosol] + Phosphatidylglycerol (ditetradecanoyl, n-C14:0) [cytosol] => ADP [cytosol] + H+ [cytosol] + Phosphatidylglycerol (ditetradecanoyl, n-C14:0) [periplasm] + Phosphate [cytosol] | several | - | W296_S350_k141_32_212 | -
Phosphatidylglycerol transport via ABC system (n-C14:1, periplasm) | ATP [cytosol] + H2O [cytosol] + Phosphatidylglycerol (ditetradec-7-enoyl, n-C14:1) [cytosol] => ADP [cytosol] + H+ [cytosol] + Phosphatidylglycerol (ditetradec-7-enoyl, n-C14:1) [periplasm] + Phosphate [cytosol] | several | - | W296_S350_k141_32_212 | -
Phosphatidylglycerol transport via ABC system (n-C16:0, periplasm) | ATP [cytosol] + H2O [cytosol] + Phosphatidylglycerol (dihexadecanoyl, n-C16:0) [cytosol] => ADP [cytosol] + H+ [cytosol] + Phosphatidylglycerol (dihexadecanoyl, n-C16:0) [periplasm] + Phosphate [cytosol] | several | - | W296_S350_k141_32_212 | -
Phosphatidylglycerol transport via ABC system (n-C16:1, periplasm) | ATP [cytosol] + H2O [cytosol] + Phosphatidylglycerol (dihexadec-9-enoyl, n-C16:1) [cytosol] => ADP [cytosol] + H+ [cytosol] + Phosphatidylglycerol (dihexadec-9-enoyl, n-C16:1) [periplasm] + Phosphate [cytosol] | several | - | W296_S350_k141_32_212 | -
Phosphatidylglycerol transport via ABC system (n-C18:0, periplasm) | ATP [cytosol] + H2O [cytosol] + Phosphatidylglycerol (dioctadecanoyl, n-C18:0) [cytosol] => ADP [cytosol] + H+ [cytosol] + Phosphatidylglycerol (dioctadecanoyl, n-C18:0) [periplasm] + Phosphate [cytosol] | several | - | W296_S350_k141_32_212 | -
Phosphatidylglycerol transport via ABC system (n-C18:1, periplasm) | ATP [cytosol] + H2O [cytosol] + Phosphatidylglycerol (dioctadec-11-enoyl, n-C18:1) [cytosol] => ADP [cytosol] + H+ [cytosol] + Phosphatidylglycerol (dioctadec-11-enoyl, n-C18:1) [periplasm] + Phosphate [cytosol] | several | - | W296_S350_k141_32_212 | -
Phosphate transport in via three Na+ symporter (periplasm) | 3 Sodium [periplasm] + Phosphate [periplasm] => 3 Sodium [cytosol] + Phosphate [cytosol] | several | - | - | -
Putrescine transport via ABC system (periplasm) | ATP [cytosol] + H2O [cytosol] + Putrescine [periplasm] => ADP [cytosol] + H+ [cytosol] + Phosphate [cytosol] + Putrescine [cytosol] | several | 3.6.3.31 | W296_S350_k141_137_96 or W296_S350_k141_6_3 | -
R 3 Hydroxy acid transport diffusion C100   periplasm | 3 hydroxydecanoic acid [periplasm] <=> 3 hydroxydecanoic acid [cytosol] | several | - | - | -
R 3 Hydroxy acid transport diffusion C101   periplasm | 3 Hydroxy 4Z decenic acid [periplasm] <=> 3 Hydroxy 4Z decenic acid [cytosol] | several | - | - | -
Sulfite transport via ABC system (periplasm) | ATP [cytosol] + H2O [cytosol] + Sulfite [periplasm] => ADP [cytosol] + H+ [cytosol] + Phosphate [cytosol] + Sulfite [cytosol] | several | - | W296_S350_k141_114_86 or W296_S350_k141_32_330 | -
Cobalt transport out via proton antiporter (periplasm) | Co2+ [cytosol] + H+ [periplasm] + Potassium [periplasm] => Co2+ [periplasm] + H+ [cytosol] + Potassium [cytosol] | several | - | W296_S350_k141_43_149 | -
Ammonium transport out via K+ antiport (periplasm) | Potassium [cytosol] + Ammonium [periplasm] => Potassium [periplasm] + Ammonium [cytosol] | several | - | - | -
Iron(II) transport out via antiport (periplasm) | Fe2+ [cytosol] + H+ [periplasm] + Potassium [periplasm] => Fe2+ [periplasm] + H+ [cytosol] + Potassium [cytosol] | several | - | W296_S350_k141_43_149 | -
Nickel transport out via antiport (periplasm) | H+ [periplasm] + Potassium [periplasm] + Nickel [cytosol] => H+ [cytosol] + Potassium [cytosol] + Nickel [periplasm] | several | - | W296_S350_k141_43_149 | -
Chromate transport via ABC system (periplasm) | ATP [cytosol] + Chromate [periplasm] + H2O [cytosol] => ADP [cytosol] + Chromate [cytosol] + H+ [cytosol] + Phosphate [cytosol] | several | - | W296_S350_k141_114_86 or W296_S350_k141_32_330 | -
Chromate transport out via proton antiport (cytoplasm to periplasm) | Chromate [cytosol] + H+ [periplasm] => Chromate [periplasm] + H+ [cytosol] | several | - | - | -
L-cysteine export via ABC system (cytoplasm to periplasm) | ATP [cytosol] + L-Cysteine [cytosol] + H2O [cytosol] => ADP [cytosol] + L-Cysteine [periplasm] + H+ [cytosol] + Phosphate [cytosol] | several | 3.6.3.21 | W296_S350_k141_130_53 | -
L-cysteine uptake via ABC system (periplasm) | ATP [cytosol] + L-Cysteine [periplasm] + H2O [cytosol] => ADP [cytosol] + L-Cysteine [cytosol] + H+ [cytosol] + Phosphate [cytosol] | several | 3.6.3.21 | W296_S350_k141_48_82 or (W296_S350_k141_48_80 and W296_S350_k141_48_82) | -
Glutathione export via ABC system (cytoplasm to periplasm) | ATP [cytosol] + Reduced glutathione [cytosol] + H2O [cytosol] => ADP [cytosol] + Reduced glutathione [periplasm] + H+ [cytosol] + Phosphate [cytosol] | several | - | W296_S350_k141_130_53 | -
Reduced glutathione via ABC system (periplasm) | ATP [cytosol] + Reduced glutathione [periplasm] + H2O [cytosol] => ADP [cytosol] + Reduced glutathione [cytosol] + H+ [cytosol] + Phosphate [cytosol] | several | - | W296_S350_k141_46_123 or (W296_S350_k141_139_19 and W296_S350_k141_46_123) | -
L-isoleucine transport via ABC system (periplasm) | ATP [cytosol] + H2O [cytosol] + L-Isoleucine [periplasm] => ADP [cytosol] + H+ [cytosol] + L-Isoleucine [cytosol] + Phosphate [cytosol] | several | - | W296_S350_k141_139_207 | -
L-isoleucine transport out via proton antiport (periplasm) | H+ [periplasm] + L-Isoleucine [cytosol] => H+ [cytosol] + L-Isoleucine [periplasm] | several | - | - | -
L-valine transport via ABC system (periplasm) | ATP [cytosol] + H2O [cytosol] + L-Valine [periplasm] => ADP [cytosol] + H+ [cytosol] + Phosphate [cytosol] + L-Valine [cytosol] | several | - | W296_S350_k141_139_207 | -
L-valine transport out via proton antiport (periplasm) | H+ [periplasm] + L-Valine [cytosol] => H+ [cytosol] + L-Valine [periplasm] | several | - | - | -

Genes: W296_S350_k141_42_115, W296_S350_k141_42_116, W296_S350_k141_139_19, W296_S350_k141_46_122, W296_S350_k141_46_123, W296_S350_k141_46_124, W296_S350_k141_37_29, W296_S350_k141_32_132, W296_S350_k141_103_48, W296_S350_k141_139_207, W296_S350_k141_139_71, W296_S350_k141_114_44, W296_S350_k141_114_49, W296_S350_k141_114_46, W296_S350_k141_114_47, W296_S350_k141_136_32, W296_S350_k141_139_52, W296_S350_k141_6_3, W296_S350_k141_43_149, W296_S350_k141_114_86, W296_S350_k141_32_330, W296_S350_k141_130_53, W296_S350_k141_48_82, W296_S350_k141_48_80, W296_S350_k141_46_155, W296_S350_k141_32_54, W296_S350_k141_46_153, W296_S350_k141_1_112, W296_S350_k141_130_194, W296_S350_k141_139_231, W296_S350_k141_32_212, W296_S350_k141_137_96

Subsystem: Transport, Inner Membrane